A KEGG organism pathway
Organism: Burkholderia stabilis (Prokaryotes > Bacteria > Betaproteobacteria > Burkholderia) (part 3 of 3)
Genes are placed on KEGG's reference pathway by orthology. The organism may not use every step.

## Further reactions
L-Glutamate 5-semialdehyde <=> L-Glutamyl 5-phosphate. L-Glutamate 5-semialdehyde + Orthophosphate + NADP+ <=> L-Glutamyl 5-phosphate + NADPH + H+ (R03313, EC 1.2.1.41). Catalysed by glutamate-5-semialdehyde dehydrogenase: BBJ41_08965.
N-Acetyl-L-glutamate 5-semialdehyde <=> N-Acetyl-L-glutamate 5-phosphate. N-Acetyl-L-glutamate 5-semialdehyde + Orthophosphate + NADP+ <=> N-Acetyl-L-glutamate 5-phosphate + NADPH + H+ (R03443, EC 1.2.1.38). Catalysed by N-acetyl-gamma-glutamyl-phosphate reductase: BBJ41_11235, BBJ41_28075.
S-Adenosylmethioninamine + Putrescine <=> Spermidine. S-Adenosylmethioninamine + Putrescine <=> 5'-Methylthioadenosine + Spermidine (R01920, EC 2.5.1.16). Catalysed by spermidine synthase: BBJ41_09075, BBJ41_24160, BBJ41_36550.
L-Ornithine <=> L-Proline. L-Ornithine <=> L-Proline + Ammonia (R00671, EC 4.3.1.12). Catalysed by ornithine cyclodeaminase: BBJ41_30645.
sn-Glycerol 3-phosphate <=> Glycerone phosphate. sn-Glycerol 3-phosphate + NAD+ <=> Glycerone phosphate + NADH + H+ (R00842, EC 1.1.1.94). Catalysed by glycerol-3-phosphate dehydrogenase (NAD(P)+): BBJ41_14375.
sn-Glycerol 3-phosphate <=> Glycerone phosphate. sn-Glycerol 3-phosphate + NADP+ <=> Glycerone phosphate + NADPH + H+ (R00844, EC 1.1.1.94). Catalysed by glycerol-3-phosphate dehydrogenase (NAD(P)+): BBJ41_14375.
sn-Glycerol 3-phosphate <=> Glycerone phosphate. sn-Glycerol 3-phosphate + FAD <=> Glycerone phosphate + FADH2 (R00848, EC 1.1.5.3). Catalysed by glycerol-3-phosphate dehydrogenase: BBJ41_15355, BBJ41_18555; glycerol-3-phosphate dehydrogenase subunit C: BBJ41_31945.
sn-Glycerol 3-phosphate <=> 1-Acyl-sn-glycerol 3-phosphate. Acyl phosphate + sn-Glycerol 3-phosphate <=> 1-Acyl-sn-glycerol 3-phosphate + Orthophosphate (R12241, EC 2.3.1.275). Catalysed by acyl phosphate:glycerol-3-phosphate acyltransferase: BBJ41_16025.
D-Ribulose 5-phosphate <=> D-Xylulose 5-phosphate (R01529, EC 5.1.3.1). Catalysed by ribulose-phosphate 3-epimerase: BBJ41_12440.
2-Polyprenyl-6-methoxyphenol <=> 2-Polyprenyl-6-methoxy-1,4-benzoquinone. 2-Polyprenyl-6-methoxyphenol + Oxygen <=> 2-Polyprenyl-6-methoxy-1,4-benzoquinone + H2O (R08773, EC 1.14.13.-). Catalysed by 2-octaprenyl-6-methoxyphenol hydroxylase: BBJ41_08775.
2-Polyprenyl-6-methoxy-1,4-benzoquinone <=> 2-Polyprenyl-3-methyl-6-methoxy-1,4-benzoquinone. 2-Polyprenyl-6-methoxy-1,4-benzoquinone + S-Adenosyl-L-methionine <=> 2-Polyprenyl-3-methyl-6-methoxy-1,4-benzoquinone + S-Adenosyl-L-homocysteine (R08774). Catalysed by demethylmenaquinone methyltransferase / 2-methoxy-6-polyprenyl-1,4-benzoquinol methylase: BBJ41_15115.
2-Polyprenyl-3-methyl-6-methoxy-1,4-benzoquinone <=> 2-Polyprenyl-3-methyl-5-hydroxy-6-methoxy-1,4-benzoquinone. 2-Polyprenyl-3-methyl-6-methoxy-1,4-benzoquinone + Reduced acceptor + Oxygen <=> 2-Polyprenyl-3-methyl-5-hydroxy-6-methoxy-1,4-benzoquinone + Acceptor + H2O (R08775, EC 1.14.13.-). Catalysed by 3-demethoxyubiquinol 3-hydroxylase: BBJ41_09595.
D-Fructose 1,6-bisphosphate <=> Glycerone phosphate + D-Glyceraldehyde 3-phosphate (R01068, EC 4.1.2.13). Catalysed by fructose-bisphosphate aldolase, class II: BBJ41_15675.
D-Glyceraldehyde 3-phosphate <=> Glycerone phosphate (R01015, EC 5.3.1.1). Catalysed by triosephosphate isomerase (TIM): BBJ41_17690.
D-Glyceraldehyde 3-phosphate <=> 3-Phospho-D-glyceroyl phosphate. D-Glyceraldehyde 3-phosphate + Orthophosphate + NAD+ <=> 3-Phospho-D-glyceroyl phosphate + NADH + H+ (R01061, EC 1.2.1.12). Catalysed by glyceraldehyde 3-phosphate dehydrogenase (phosphorylating): BBJ41_09065.
D-Glyceraldehyde 3-phosphate + D-Fructose 6-phosphate <=> D-Erythrose 4-phosphate + D-Xylulose 5-phosphate. D-Fructose 6-phosphate + D-Glyceraldehyde 3-phosphate <=> D-Erythrose 4-phosphate + D-Xylulose 5-phosphate (R01067, EC 2.2.1.1). Catalysed by transketolase: BBJ41_09070.
D-Glyceraldehyde 3-phosphate + Sedoheptulose 7-phosphate <=> D-Xylulose 5-phosphate + D-Ribose 5-phosphate. Sedoheptulose 7-phosphate + D-Glyceraldehyde 3-phosphate <=> D-Ribose 5-phosphate + D-Xylulose 5-phosphate (R01641, EC 2.2.1.1). Catalysed by transketolase: BBJ41_09070.
D-Ribose 5-phosphate <=> 5-Phospho-alpha-D-ribose 1-diphosphate. ATP + D-Ribose 5-phosphate <=> AMP + 5-Phospho-alpha-D-ribose 1-diphosphate (R01049, EC 2.7.6.1). Catalysed by ribose-phosphate pyrophosphokinase: BBJ41_14750.
D-Ribose 5-phosphate <=> D-Ribulose 5-phosphate (R01056, EC 5.3.1.6). Catalysed by ribose 5-phosphate isomerase A: BBJ41_04335.
D-Glyceraldehyde 3-phosphate + Sedoheptulose 7-phosphate <=> D-Erythrose 4-phosphate + D-Fructose 6-phosphate. Sedoheptulose 7-phosphate + D-Glyceraldehyde 3-phosphate <=> D-Erythrose 4-phosphate + D-Fructose 6-phosphate (R08575, EC 2.2.1.2). Catalysed by transaldolase: BBJ41_17270.
D-Fructose 6-phosphate <=> D-Fructose 1,6-bisphosphate. D-Fructose 1,6-bisphosphate + H2O <=> D-Fructose 6-phosphate + Orthophosphate (R00762, EC 3.1.3.11). Catalysed by fructose-1,6-bisphosphatase I: BBJ41_07095.
L-2-Aminoadipate <=> 2-Oxoadipate. L-2-Aminoadipate + 2-Oxoglutarate <=> 2-Oxoadipate + L-Glutamate (R01939, EC 2.6.1.39). Catalysed by 2-aminoadipate transaminase: BBJ41_17195, BBJ41_30155.
2-Oxoadipate <=> Glutaryl-CoA. 2-Oxoadipate + CoA + NAD+ <=> Glutaryl-CoA + CO2 + NADH + H+ (R01933, EC 1.2.1.-). Catalysed by dihydrolipoyl dehydrogenase: BBJ41_00365, BBJ41_04560, BBJ41_05910; 2-oxoglutarate dehydrogenase E2 component (dihydrolipoamide succinyltransferase): BBJ41_04565.
Glutaryl-CoA <=> Crotonoyl-CoA. Glutaryl-CoA + Electron-transferring flavoprotein <=> Crotonoyl-CoA + Reduced electron-transferring flavoprotein + CO2 (R02488, EC 1.3.8.6). Catalysed by glutaryl-CoA dehydrogenase: BBJ41_08110.
Indole <=> L-Tryptophan. L-Serine + Indole <=> L-Tryptophan + H2O (R00674, EC 4.2.1.20). Catalysed by tryptophan synthase alpha chain: BBJ41_18260; tryptophan synthase beta chain: BBJ41_18250.
S-Adenosyl-L-methionine <=> S-Adenosylmethioninamine. S-Adenosyl-L-methionine + H+ <=> S-Adenosylmethioninamine + CO2 (R00178, EC 4.1.1.50). Catalysed by S-adenosylmethionine decarboxylase: BBJ41_24140.
Urea <=> Urea-1-carboxylate. ATP + Urea + HCO3- <=> ADP + Orthophosphate + Urea-1-carboxylate (R00774, EC 6.3.4.6). Catalysed by urea/guanidine carboxylase: BBJ41_13955, BBJ41_37545.
Urea-1-carboxylate <=> CO2. Urea-1-carboxylate + H2O <=> 2 CO2 + 2 Ammonia (R00005, EC 3.5.1.54). Catalysed by allophanate hydrolase: BBJ41_37540.
L-Arginine <=> L-Citrulline. L-Arginine + H2O <=> L-Citrulline + Ammonia (R00552, EC 3.5.3.6). Catalysed by arginine deiminase: BBJ41_37175.
L-Arginine <=> Agmatine. L-Arginine <=> Agmatine + CO2 (R00566, EC 4.1.1.19). Catalysed by arginine decarboxylase: BBJ41_16635, BBJ41_18595.
Agmatine <=> Putrescine. Agmatine + H2O <=> Putrescine + Urea (R01157, EC 3.5.3.11). Catalysed by agmatinase: BBJ41_05890, BBJ41_22655.
Agmatine <=> N-Carbamoylputrescine. Agmatine + H2O <=> N-Carbamoylputrescine + Ammonia (R01416, EC 3.5.3.12). Catalysed by agmatine deiminase: BBJ41_03975, BBJ41_03980, BBJ41_03995.
Prephenate <=> 3-(4-Hydroxyphenyl)pyruvate. Prephenate + NAD+ <=> 3-(4-Hydroxyphenyl)pyruvate + CO2 + NADH + H+ (R01728, EC 1.3.1.12). Catalysed by prephenate dehydrogenase: BBJ41_06935.
Isocitrate <=> Oxalosuccinate. Isocitrate + NADP+ <=> Oxalosuccinate + NADPH + H+ (R01899, EC 1.1.1.42). Catalysed by isocitrate dehydrogenase: BBJ41_16180, BBJ41_16185.
Oxalosuccinate <=> 2-Oxoglutarate. Oxalosuccinate <=> 2-Oxoglutarate + CO2 (R00268, EC 1.1.1.42). Catalysed by isocitrate dehydrogenase: BBJ41_16180, BBJ41_16185.
(S)-Malate <=> Oxaloacetate. (S)-Malate + Quinone <=> Oxaloacetate + Hydroquinone (R00361, EC 1.1.5.4). Catalysed by malate dehydrogenase (quinone): BBJ41_28755.
(S)-Malate <=> Fumarate. (S)-Malate <=> Fumarate + H2O (R01082, EC 4.2.1.2). Catalysed by fumarate hydratase, class I: BBJ41_18010; fumarate hydratase, class II: BBJ41_06695.
D-Glucose 1-phosphate <=> alpha-D-Glucose 6-phosphate (R00959, EC 5.4.2.2). Catalysed by phosphomannomutase / phosphoglucomutase: BBJ41_07680.
alpha-D-Glucose 6-phosphate <=> beta-D-Glucose 6-phosphate (R02739, EC 5.3.1.9). Catalysed by glucose-6-phosphate isomerase: BBJ41_02365.
beta-D-Glucose 6-phosphate <=> D-Glucono-1,5-lactone 6-phosphate. beta-D-Glucose 6-phosphate + NADP+ <=> D-Glucono-1,5-lactone 6-phosphate + NADPH + H+ (R02736, EC 1.1.1.363, 1.1.1.49). Catalysed by glucose-6-phosphate 1-dehydrogenase: BBJ41_07370, BBJ41_26915.
D-Glucono-1,5-lactone 6-phosphate <=> 6-Phospho-D-gluconate. D-Glucono-1,5-lactone 6-phosphate + H2O <=> 6-Phospho-D-gluconate (R02035, EC 3.1.1.31). Catalysed by 6-phosphogluconolactonase: BBJ41_07375; 6-phosphogluconolactonase: BBJ41_17335, BBJ41_18125.
6-Phospho-D-gluconate <=> D-Ribulose 5-phosphate. 6-Phospho-D-gluconate + NADP+ <=> D-Ribulose 5-phosphate + CO2 + NADPH + H+ (R01528, EC 1.1.1.44). Catalysed by 6-phosphogluconate dehydrogenase: BBJ41_32465.
6-Phospho-D-gluconate <=> D-Ribulose 5-phosphate. 6-Phospho-D-gluconate + NAD+ <=> D-Ribulose 5-phosphate + CO2 + NADH + H+ (R10221, EC 1.1.1.343). Catalysed by 6-phosphogluconate dehydrogenase: BBJ41_32465.
beta-D-Glucose 6-phosphate <=> D-Glucono-1,5-lactone 6-phosphate. beta-D-Glucose 6-phosphate + NAD+ <=> D-Glucono-1,5-lactone 6-phosphate + NADH + H+ (R10907, EC 1.1.1.363). Catalysed by glucose-6-phosphate 1-dehydrogenase: BBJ41_07370, BBJ41_26915.
alpha-D-Glucose 6-phosphate <=> beta-D-Fructose 6-phosphate (R02740, EC 5.3.1.9). Catalysed by glucose-6-phosphate isomerase: BBJ41_02365.
alpha-D-Glucose 6-phosphate <=> D-Fructose 6-phosphate (R13199, EC 5.3.1.9). Catalysed by glucose-6-phosphate isomerase: BBJ41_02365.
D-Glucose 1-phosphate <=> D-Glucose 6-phosphate (R08639, EC 5.4.2.2). Catalysed by phosphomannomutase / phosphoglucomutase: BBJ41_07680.
D-Glucose 6-phosphate <=> D-Glucose. ATP + D-Glucose <=> ADP + D-Glucose 6-phosphate (R00299, EC 2.7.1.2). Catalysed by glucokinase: BBJ41_07380.
D-Glucose <=> D-Glucono-1,5-lactone. D-Glucose + Quinone <=> D-Glucono-1,5-lactone + Hydroquinone (R00305, EC 1.1.5.9). Catalysed by glucose dehydrogenase: BBJ41_21970, BBJ41_22095.
D-Gluconic acid <=> 6-Phospho-D-gluconate. ATP + D-Gluconic acid <=> ADP + 6-Phospho-D-gluconate (R01737, EC 2.7.1.12). Catalysed by gluconokinase: BBJ41_08935.
D-Glucose 6-phosphate <=> D-Fructose 6-phosphate (R00771, EC 5.3.1.9). Catalysed by glucose-6-phosphate isomerase: BBJ41_02365.
1D-myo-Inositol 3-phosphate <=> myo-Inositol. 1D-myo-Inositol 3-phosphate + H2O <=> myo-Inositol + Orthophosphate (R01187, EC 3.1.3.25). Catalysed by myo-inositol-1(or 4)-monophosphatase: BBJ41_01470.
myo-Inositol <=> 2,4,6/3,5-Pentahydroxycyclohexanone. myo-Inositol + NAD+ <=> 2,4,6/3,5-Pentahydroxycyclohexanone + NADH + H+ (R01183, EC 1.1.1.18). Catalysed by myo-inositol 2-dehydrogenase / D-chiro-inositol 1-dehydrogenase: BBJ41_04950.
alpha,alpha-Trehalose <=> D-Glucose. alpha,alpha-Trehalose + H2O <=> 2 D-Glucose (R00010, EC 3.2.1.28). Catalysed by alpha,alpha-trehalase: treA (BBJ41_24005).
L-Homoserine <=> O-Succinyl-L-homoserine. Succinyl-CoA + L-Homoserine <=> CoA + O-Succinyl-L-homoserine (R01777, EC 2.3.1.46). Catalysed by homoserine O-acetyltransferase/O-succinyltransferase: BBJ41_13090.
Succinate <=> Succinyl-CoA. ATP + Succinate + CoA <=> ADP + Orthophosphate + Succinyl-CoA (R00405, EC 6.2.1.5). Catalysed by succinyl-CoA synthetase alpha subunit: BBJ41_15545; succinyl-CoA synthetase beta subunit: BBJ41_15540.
Succinate <=> Fumarate. Quinone + Succinate <=> Hydroquinone + Fumarate (R02164, EC 1.3.5.1). Catalysed by succinate dehydrogenase flavoprotein subunit: BBJ41_32625; succinate dehydrogenase iron-sulfur subunit: BBJ41_32630; succinate dehydrogenase cytochrome b subunit: BBJ41_32615; succinate dehydrogenase membrane anchor subunit: BBJ41_32620.
Succinate <=> Succinyl-CoA. Succinyl-CoA + Acetate <=> Acetyl-CoA + Succinate (R10343, EC 2.8.3.18). Catalysed by succinyl-CoA:acetate CoA-transferase: BBJ41_19240.
L-Threonine <=> Glycine. L-Threonine <=> Glycine + Acetaldehyde (R00751, EC 4.1.2.48). Catalysed by threonine aldolase: BBJ41_27215, BBJ41_36840.
L-Threonine <=> 2-Oxobutanoate. L-Threonine <=> 2-Oxobutanoate + Ammonia (R00996, EC 4.3.1.19). Catalysed by threonine dehydratase: BBJ41_02200, BBJ41_15095; L-serine/L-threonine ammonia-lyase: BBJ41_05815.
Penicillin <=> Penicilloic acid. Penicillin + H2O <=> Penicilloic acid (R06363, EC 3.5.2.6). Catalysed by beta-lactamase class A: BBJ41_22310, BBJ41_24385.
Fe-coproporphyrin III <=> Coproporphyrin III. Fe-coproporphyrin III + 2 H+ <=> Coproporphyrin III + Fe2+ (R11329, EC 4.99.1.9). Catalysed by protoporphyrin/coproporphyrin ferrochelatase: BBJ41_08515.
Aminofructose 6-phosphate <=> Iminoerythrose 4-phosphate. Aminofructose 6-phosphate + D-Ribose 5-phosphate <=> Iminoerythrose 4-phosphate + Sedoheptulose 7-phosphate (R06590, EC 2.2.1.1). Catalysed by transketolase: BBJ41_09070.
AMP <=> ADP. ATP + AMP <=> 2 ADP (R00127, EC 2.7.4.3). Catalysed by adenylate kinase: BBJ41_16070.
IMP <=> 1-(5'-Phosphoribosyl)-5-formamido-4-imidazolecarboxamide. IMP + H2O <=> 1-(5'-Phosphoribosyl)-5-formamido-4-imidazolecarboxamide (R01127, EC 3.5.4.10). Catalysed by phosphoribosylaminoimidazolecarboxamide formyltransferase / IMP cyclohydrolase: BBJ41_08790.
IMP <=> Xanthosine 5'-phosphate. IMP + NAD+ + H2O <=> Xanthosine 5'-phosphate + NADH + H+ (R01130, EC 1.1.1.205). Catalysed by IMP dehydrogenase: BBJ41_01955.
Xanthosine 5'-phosphate <=> Xanthine. Xanthosine 5'-phosphate + Diphosphate <=> Xanthine + 5-Phospho-alpha-D-ribose 1-diphosphate (R02142, EC 2.4.2.8). Catalysed by hypoxanthine phosphoribosyltransferase: BBJ41_09300.
Xanthosine 5'-phosphate <=> Xanthosine. Xanthosine 5'-phosphate + H2O <=> Xanthosine + Orthophosphate (R02719, EC 3.1.3.5). Catalysed by 5'/3'-nucleotidase: BBJ41_02880, BBJ41_28970.
Xanthosine <=> Xanthine. Xanthosine + Orthophosphate <=> Xanthine + alpha-D-Ribose 1-phosphate (R02297, EC 2.4.2.1). Catalysed by purine/pyrimidine-nucleoside phosphorylase: BBJ41_22055.
L-Asparagine <=> L-Aspartate. L-Asparagine + H2O <=> L-Aspartate + Ammonia (R00485, EC 3.5.1.1). Catalysed by L-asparaginase: BBJ41_02580; L-asparaginase / beta-aspartyl-peptidase: BBJ41_19430.
Sulfate <=> Adenylyl sulfate. ATP + Sulfate <=> Diphosphate + Adenylyl sulfate (R00529, EC 2.7.7.4). Catalysed by bifunctional enzyme CysN/CysC: BBJ41_18140; sulfate adenylyltransferase subunit 1: BBJ41_16435; sulfate adenylyltransferase subunit 2: BBJ41_16430, BBJ41_18145.
L-Asparagine <=> L-Aspartate. ATP + L-Aspartate + L-Glutamine + H2O <=> AMP + Diphosphate + L-Asparagine + L-Glutamate (R00578, EC 6.3.5.4). Catalysed by asparagine synthase (glutamine-hydrolysing): BBJ41_03160, BBJ41_23910, BBJ41_35345.
N-Acetylornithine <=> L-Ornithine. N-Acetylornithine + H2O <=> Acetate + L-Ornithine (R00669, EC 3.5.1.16). Catalysed by acetylornithine deacetylase: BBJ41_02205, BBJ41_36235.
Ethanol <=> Acetaldehyde. Ethanol + NADP+ <=> Acetaldehyde + NADPH + H+ (R00746, EC 1.1.1.2). Catalysed by alcohol dehydrogenase (NADP+): BBJ41_13065.
Ethanol <=> Acetaldehyde. Ethanol + NAD+ <=> Acetaldehyde + NADH + H+ (R00754, EC 1.1.1.1). Catalysed by S-(hydroxymethyl)glutathione dehydrogenase / alcohol dehydrogenase: BBJ41_15785, BBJ41_37820; alcohol dehydrogenase, propanol-preferring: BBJ41_21045, BBJ41_36925, BBJ41_37035.
5-Phosphoribosylamine <=> 5-Phospho-alpha-D-ribose 1-diphosphate. 5-Phosphoribosylamine + Diphosphate + L-Glutamate <=> L-Glutamine + 5-Phospho-alpha-D-ribose 1-diphosphate + H2O (R01072, EC 2.4.2.14). Catalysed by amidophosphoribosyltransferase: BBJ41_18285.
L-Leucine <=> 4-Methyl-2-oxopentanoate. L-Leucine + 2-Oxoglutarate <=> 4-Methyl-2-oxopentanoate + L-Glutamate (R01090, EC 2.6.1.42). Catalysed by branched-chain amino acid aminotransferase: BBJ41_15650.
Butanoyl-CoA <=> Crotonoyl-CoA. Butanoyl-CoA + NAD+ <=> Crotonoyl-CoA + NADH + H+ (R01171, EC 1.3.1.44). Catalysed by enoyl-[acyl-carrier protein] reductase / trans-2-enoyl-CoA reductase (NAD+): BBJ41_27130.
Butanoyl-CoA <=> Crotonoyl-CoA. Butanoyl-CoA + FAD <=> FADH2 + Crotonoyl-CoA (R01175, EC 1.3.8.7). Catalysed by acyl-CoA dehydrogenase: BBJ41_03720, BBJ41_19735, BBJ41_28480, BBJ41_37940, BBJ41_37975.
Phenyllactate <=> Phenylpyruvate. Phenyllactate + NAD+ <=> Phenylpyruvate + NADH + H+ (R01370, EC 1.1.1.237). Catalysed by hydroxycarboxylate dehydrogenase B: BBJ41_24285.
Phenyllactate <=> Phenylpyruvate. Phenyllactate + NADP+ <=> Phenylpyruvate + NADPH + H+ (R01371, EC 1.1.1.237). Catalysed by hydroxycarboxylate dehydrogenase B: BBJ41_24285.
alpha-D-Glucose <=> beta-D-Glucose (R01602, EC 5.1.3.3). Catalysed by aldose 1-epimerase: BBJ41_09135, BBJ41_31460.
beta-D-Glucose <=> beta-D-Glucose 6-phosphate. ATP + beta-D-Glucose <=> ADP + beta-D-Glucose 6-phosphate (R01600, EC 2.7.1.2). Catalysed by glucokinase: BBJ41_07380.
Apo-[acyl-carrier protein] <=> Acyl-carrier protein. CoA + Apo-[acyl-carrier protein] <=> Adenosine 3',5'-bisphosphate + Acyl-carrier protein (R01625, EC 2.7.8.7). Catalysed by holo-[acyl-carrier protein] synthase: BBJ41_06450.
alpha-D-Glucose <=> alpha-D-Glucose 6-phosphate. ATP + alpha-D-Glucose <=> ADP + alpha-D-Glucose 6-phosphate (R01786, EC 2.7.1.2). Catalysed by glucokinase: BBJ41_07380.
N-Acetylornithine <=> N-Acetyl-L-glutamate 5-semialdehyde. N-Acetylornithine + 2-Oxoglutarate <=> N-Acetyl-L-glutamate 5-semialdehyde + L-Glutamate (R02283, EC 2.6.1.11). Catalysed by acetylornithine/N-succinyldiaminopimelate aminotransferase: BBJ41_16345.
Prunasin <=> Mandelonitrile. Prunasin + H2O <=> Mandelonitrile + D-Glucose (R02558, EC 3.2.1.21). Catalysed by beta-glucosidase: BBJ41_19640.
(R,R)-Butane-2,3-diol <=> (R)-Acetoin. (R,R)-Butane-2,3-diol + NAD+ <=> (R)-Acetoin + NADH + H+ (R02946, EC 1.1.1.4). Catalysed by (R,R)-butanediol dehydrogenase / meso-butanediol dehydrogenase / diacetyl reductase: BBJ41_21875, BBJ41_28155, BBJ41_38020; meso-butanediol dehydrogenase / (S,S)-butanediol dehydrogenase / diacetyl reductase: BBJ41_02790.
Prunasin <=> Amygdalin. Prunasin + D-Glucose <=> Amygdalin + H2O (R02985, EC 3.2.1.21). Catalysed by beta-glucosidase: BBJ41_19640.
(S)-3-Hydroxybutanoyl-CoA <=> Crotonoyl-CoA. (S)-3-Hydroxybutanoyl-CoA <=> Crotonoyl-CoA + H2O (R03026, EC 4.2.1.17). Catalysed by enoyl-CoA hydratase: BBJ41_12480.
(S)-2-Methylbutanoyl-CoA <=> 2-Methylbut-2-enoyl-CoA. (S)-2-Methylbutanoyl-CoA + Acceptor <=> 2-Methylbut-2-enoyl-CoA + Reduced acceptor (R03172, EC 1.3.8.7). Catalysed by acyl-CoA dehydrogenase: BBJ41_03720, BBJ41_19735, BBJ41_28480, BBJ41_37940, BBJ41_37975.
Links (S)-2-Methylbutanoyl-CoA and CoA. (S)-2-Methylbutanoyl-CoA + Enzyme N6-(dihydrolipoyl)lysine <=> CoA + [Dihydrolipoyllysine-residue (2-methylpropanoyl)transferase] S-(2-methylbutanoyl)dihydrolipoyllysine (R03174, EC 2.3.1.168). Catalysed by 2-oxoisovalerate dehydrogenase E2 component (dihydrolipoyl transacylase): BBJ41_05915.
(R)-3-(4-Hydroxyphenyl)lactate <=> 3-(4-Hydroxyphenyl)pyruvate. (R)-3-(4-Hydroxyphenyl)lactate + NAD+ <=> 3-(4-Hydroxyphenyl)pyruvate + NADH + H+ (R03337, EC 1.1.1.237). Catalysed by hydroxycarboxylate dehydrogenase B: BBJ41_24285.
(R)-3-(4-Hydroxyphenyl)lactate <=> 3-(4-Hydroxyphenyl)pyruvate. (R)-3-(4-Hydroxyphenyl)lactate + NADP+ <=> 3-(4-Hydroxyphenyl)pyruvate + NADPH + H+ (R03339, EC 1.1.1.237). Catalysed by hydroxycarboxylate dehydrogenase B: BBJ41_24285.
(S,S)-Butane-2,3-diol <=> (S)-Acetoin. (S,S)-Butane-2,3-diol + NAD+ <=> (S)-Acetoin + NADH + H+ (R03707, EC 1.1.1.76). Catalysed by meso-butanediol dehydrogenase / (S,S)-butanediol dehydrogenase / diacetyl reductase: BBJ41_02790; meso-butanediol dehydrogenase / (S,S)-butanediol dehydrogenase / diacetyl reductase: BBJ41_21135, BBJ41_23570, BBJ41_38055.
5-Phosphoribosylamine <=> 5'-Phosphoribosylglycinamide. ATP + 5-Phosphoribosylamine + Glycine <=> ADP + Orthophosphate + 5'-Phosphoribosylglycinamide (R04144, EC 6.3.4.13). Catalysed by phosphoribosylamine---glycine ligase: BBJ41_17475.
5'-Phosphoribosylglycinamide <=> 5'-Phosphoribosyl-N-formylglycinamide. 10-Formyltetrahydrofolate + 5'-Phosphoribosylglycinamide <=> Tetrahydrofolate + 5'-Phosphoribosyl-N-formylglycinamide (R04325, EC 2.1.2.2). Catalysed by phosphoribosylglycinamide formyltransferase 1: BBJ41_16250.
5'-Phosphoribosyl-N-formylglycinamide <=> 2-(Formamido)-N1-(5'-phosphoribosyl)acetamidine. ATP + 5'-Phosphoribosyl-N-formylglycinamide + L-Glutamine + H2O <=> ADP + Orthophosphate + 2-(Formamido)-N1-(5'-phosphoribosyl)acetamidine + L-Glutamate (R04463, EC 6.3.5.3). Catalysed by phosphoribosylformylglycinamidine synthase: BBJ41_02380.
2-(Formamido)-N1-(5'-phosphoribosyl)acetamidine <=> Aminoimidazole ribotide. ATP + 2-(Formamido)-N1-(5'-phosphoribosyl)acetamidine <=> ADP + Orthophosphate + Aminoimidazole ribotide (R04208, EC 6.3.3.1). Catalysed by phosphoribosylformylglycinamidine cyclo-ligase: BBJ41_08450.
Aminoimidazole ribotide <=> 5-Carboxyamino-1-(5-phospho-D-ribosyl)imidazole. ATP + Aminoimidazole ribotide + HCO3- <=> ADP + Orthophosphate + 5-Carboxyamino-1-(5-phospho-D-ribosyl)imidazole (R07404, EC 6.3.4.18). Catalysed by 5-(carboxyamino)imidazole ribonucleotide synthase: BBJ41_15690.
5-Carboxyamino-1-(5-phospho-D-ribosyl)imidazole <=> 1-(5-Phospho-D-ribosyl)-5-amino-4-imidazolecarboxylate (R07405, EC 5.4.99.18). Catalysed by 5-(carboxyamino)imidazole ribonucleotide mutase: BBJ41_15685.
1-(5-Phospho-D-ribosyl)-5-amino-4-imidazolecarboxylate <=> 1-(5'-Phosphoribosyl)-5-amino-4-(N-succinocarboxamide)-imidazole. ATP + 1-(5-Phospho-D-ribosyl)-5-amino-4-imidazolecarboxylate + L-Aspartate <=> ADP + Orthophosphate + 1-(5'-Phosphoribosyl)-5-amino-4-(N-succinocarboxamide)-imidazole (R04591, EC 6.3.2.6). Catalysed by phosphoribosylaminoimidazole-succinocarboxamide synthase: BBJ41_15680.
1-(5'-Phosphoribosyl)-5-amino-4-(N-succinocarboxamide)-imidazole <=> 1-(5'-Phosphoribosyl)-5-amino-4-imidazolecarboxamide. 1-(5'-Phosphoribosyl)-5-amino-4-(N-succinocarboxamide)-imidazole <=> Fumarate + 1-(5'-Phosphoribosyl)-5-amino-4-imidazolecarboxamide (R04559, EC 4.3.2.2). Catalysed by adenylosuccinate lyase: BBJ41_08920.
1-(5'-Phosphoribosyl)-5-amino-4-imidazolecarboxamide <=> 1-(5'-Phosphoribosyl)-5-formamido-4-imidazolecarboxamide. 10-Formyltetrahydrofolate + 1-(5'-Phosphoribosyl)-5-amino-4-imidazolecarboxamide <=> Tetrahydrofolate + 1-(5'-Phosphoribosyl)-5-formamido-4-imidazolecarboxamide (R04560, EC 2.1.2.3). Catalysed by phosphoribosylaminoimidazolecarboxamide formyltransferase / IMP cyclohydrolase: BBJ41_08790.
5'-Phosphoribosylglycinamide <=> 5'-Phosphoribosyl-N-formylglycinamide. Formate + ATP + 5'-Phosphoribosylglycinamide <=> ADP + Orthophosphate + 5'-Phosphoribosyl-N-formylglycinamide (R06974, EC 6.3.1.21). Catalysed by phosphoribosylglycinamide formyltransferase 2: BBJ41_17350.
(2S,3S)-3-Hydroxy-2-methylbutanoyl-CoA <=> 2-Methylbut-2-enoyl-CoA. (2S,3S)-3-Hydroxy-2-methylbutanoyl-CoA <=> 2-Methylbut-2-enoyl-CoA + H2O (R04204, EC 4.2.1.17). Catalysed by enoyl-CoA hydratase: BBJ41_12480.
2-Octaprenyl-6-methoxy-1,4-benzoquinone <=> 2-Octaprenyl-3-methyl-6-methoxy-1,4-benzoquinone. 2-Octaprenyl-6-methoxy-1,4-benzoquinone + S-Adenosyl-L-methionine <=> 2-Octaprenyl-3-methyl-6-methoxy-1,4-benzoquinone + S-Adenosyl-L-homocysteine (R04990). Catalysed by demethylmenaquinone methyltransferase / 2-methoxy-6-polyprenyl-1,4-benzoquinol methylase: BBJ41_15115.
2-Octaprenyl-3-methyl-5-hydroxy-6-methoxy-1,4-benzoquinone <=> Ubiquinone-8. 2-Octaprenyl-3-methyl-5-hydroxy-6-methoxy-1,4-benzoquinone + S-Adenosyl-L-methionine <=> Ubiquinone-8 + S-Adenosyl-L-homocysteine (R05614, EC 2.1.1.64). Catalysed by 2-polyprenyl-6-hydroxyphenyl methylase / 3-demethylubiquinone-9 3-methyltransferase: BBJ41_06965.
Diplopterol <=> Squalene. Squalene + H2O <=> Diplopterol (R07323, EC 4.2.1.129). Catalysed by squalene-hopene/tetraprenyl-beta-curcumene cyclase: BBJ41_27930, BBJ41_33625.
Ethanol <=> Acetaldehyde. Ethanol + Ubiquinone <=> Acetaldehyde + Ubiquinol (R09479, EC 1.1.5.5). Catalysed by alcohol dehydrogenase (quinone), cytochrome c subunit: BBJ41_19830, BBJ41_20765.
meso-2,3-Butanediol <=> (S)-Acetoin. meso-2,3-Butanediol + NAD+ <=> (S)-Acetoin + NADH + H+ (R10504, EC 1.1.1.-). Catalysed by (R,R)-butanediol dehydrogenase / meso-butanediol dehydrogenase / diacetyl reductase: BBJ41_21875, BBJ41_28155, BBJ41_38020.
meso-2,3-Butanediol <=> (R)-Acetoin. meso-2,3-Butanediol + NAD+ <=> (R)-Acetoin + NADH + H+ (R10505, EC 1.1.1.-). Catalysed by meso-butanediol dehydrogenase / (S,S)-butanediol dehydrogenase / diacetyl reductase: BBJ41_02790; meso-butanediol dehydrogenase / (S,S)-butanediol dehydrogenase / diacetyl reductase: BBJ41_21135, BBJ41_23570, BBJ41_38055.
UDP-glucose <=> D-Glucose 1-phosphate. UTP + D-Glucose 1-phosphate <=> Diphosphate + UDP-glucose (R00289, EC 2.7.7.9). Catalysed by UTP--glucose-1-phosphate uridylyltransferase: BBJ41_04890, BBJ41_18330, BBJ41_37715.
D-Fructose <=> D-Fructose 6-phosphate. ATP + D-Fructose <=> ADP + D-Fructose 6-phosphate (R00760, EC 2.7.1.4). Catalysed by fructokinase: BBJ41_04410, BBJ41_13735, BBJ41_15820.
UDP-glucose <=> alpha,alpha'-Trehalose 6-phosphate. UDP-glucose + alpha-D-Glucose 6-phosphate <=> UDP + alpha,alpha'-Trehalose 6-phosphate (R02737, EC 2.4.1.15). Catalysed by trehalose 6-phosphate synthase: BBJ41_06300, BBJ41_16820, BBJ41_21070.
alpha,alpha'-Trehalose 6-phosphate <=> alpha,alpha-Trehalose. alpha,alpha'-Trehalose 6-phosphate + H2O <=> alpha,alpha-Trehalose + Orthophosphate (R02778, EC 3.1.3.12). Catalysed by trehalose 6-phosphate phosphatase: BBJ41_06305.
(S)-3-Methyl-2-oxopentanoic acid + Enzyme N6-(lipoyl)lysine <=> [Dihydrolipoyllysine-residue (2-methylpropanoyl)transferase] S-(2-methylbutanoyl)dihydrolipoyllysine + CO2 (R04225, EC 1.2.4.4). Catalysed by 2-oxoisovalerate dehydrogenase E1 component subunit alpha: BBJ41_05925; 2-oxoisovalerate dehydrogenase E1 component subunit beta: BBJ41_05920.
Prephytoene diphosphate <=> all-trans-Phytoene + Diphosphate (R07270, EC 2.5.1.32). Catalysed by 15-cis-phytoene synthase: BBJ41_02260.
Enzyme N6-(dihydrolipoyl)lysine + NAD+ <=> Enzyme N6-(lipoyl)lysine + NADH + H+ (R07618, EC 1.8.1.4). Catalysed by dihydrolipoyl dehydrogenase: BBJ41_00365, BBJ41_04560, BBJ41_05910.

## Other genes on the map
BBJ41_06540: phosphate acyltransferase [K03621; EC 2.3.1.274]
BBJ41_03845: ornithine monooxygenase [K10531; EC 1.14.13.195, 1.14.13.196]
BBJ41_03990: N-carbamoylputrescine amidase [K12251; EC 3.5.1.53]
BBJ41_29620: peptidase C45 [K19200]

Name of this pathway: Biosynthesis of secondary metabolites - Burkholderia stabilis
KEGG pathway bstl01110

## Modules complete in this genome
Valine/isoleucine biosynthesis, pyruvate => valine / 2-oxobutanoate => isoleucine (M00019)
Shikimate pathway, phosphoenolpyruvate + erythrose-4P => chorismate (M00022)
Tryptophan biosynthesis, chorismate => tryptophan (M00023)
Phenylalanine biosynthesis, chorismate => phenylpyruvate => phenylalanine (M00024)
Riboflavin biosynthesis, plants and bacteria, GTP => riboflavin/FMN/FAD (M00125)
Histidine biosynthesis, PRPP => histidine (M00026)
Glyoxylate cycle (M00012)
Ubiquinone biosynthesis, prokaryotes, chorismate (+ polyprenyl-PP) => ubiquinol (M00117)
Pantothenate biosynthesis, valine/L-aspartate => pantothenate (M00119)
Threonine biosynthesis, aspartate => homoserine => threonine (M00018)
Heme biosynthesis, plants and bacteria, glutamate => heme (M00121)
Leucine biosynthesis, 2-oxoisovalerate => 2-oxoisocaproate (M00432)
dTDP-L-Rha biosynthesis, Glc-1P => dTDP-L-Rha (M00793)
